One subsystem of AGORA2 Acinetobacter baumannii AB 2009 04 02 7, a genome-scale metabolic model of Acinetobacter baumannii AB 2009 04 02 7, version 2.01: 9 reactions and 14 genes.

1. 5 carboxymethyl 2 hydroxymuconate delta isomerase, EC 5.3.3.10
   5-Carboxymethyl-2-hydroxymuconate <-> 5-Carboxy-2-oxohept-3-enedioate  (cytosol)
   Genes: B760_RS0103285

2. Arogenate dehydrogenase (NAD+), EC 1.3.1.43
   L-Arogenate + NAD+ <-> CO2 + NADH + L-tyrosine  (cytosol)
   Genes: 1221264.3.1058_23_6.peg

3. Tyrosine Transaminase, EC 2.6.1.1, 2.6.1.5, 2.6.1.57, 2.6.1.9
   2-Oxoglutarate + L-tyrosine <-> 3-(4-hydroxyphenyl)pyruvate + L-glutamate  (cytosol)
   Genes: 1221264.3.1078_21.peg or 1221264.3.160_21.peg or 1221264.3.2229_16.peg or 1221264.3.234_21.peg or 1221264.3.2750_21.peg or 1221264.3.3267_20.peg or 1221264.3.328_21.peg or 1221264.3.344_21.peg or 1221264.3.3590_21.peg

4. 4-Hydroxyphenylpyruvate:Oxygen Oxidoreductase, EC 1.13.11.27
   3-(4-hydroxyphenyl)pyruvate + O2 -> CO2 + homogentisate  (cytosol)
   Genes: B760_RS0101125

5. indolepyruvate ferredoxin oxidoreductase (hydroxyphenylpyvurate), EC 1.2.7.8
   3-(4-hydroxyphenyl)pyruvate + CoA + Oxidized ferredoxin + H+ <-> CO2 + Reduced ferredoxin + 4-Hydroxyphenylacetyl-CoA  (cytosol)

6. phenylacetate-CoA ligase (hydroxyphenylacetate), EC 6.2.1.-
   4-hydroxyphenylacetate + ATP + CoA <-> AMP + 4-Hydroxyphenylacetyl-CoA + Diphosphate  (cytosol)

7. prephenate dehydrogenase, EC 1.3.1.12
   NAD+ + Prephenate -> 3-(4-hydroxyphenyl)pyruvate + CO2 + NADH  (cytosol)
   Genes: 1221264.3.1058_23_6.peg

8. PrephenateNADP+ oxidoreductase(decarboxylating), EC 1.3.1.13
   NADP+ + Prephenate -> 3-(4-hydroxyphenyl)pyruvate + CO2 + NADPH  (cytosol)
   Genes: B760_RS0105570

9. Tyramine:Oxygen Oxidoreductase (Deaminating) (Flavin-Containing) (Cytosol), EC 1.4.3.21, 1.4.3.4, 1.4.9.2, 1.4.99.4
   H2O + O2 + Tyramine -> (4-hydroxyphenyl)acetaldehyde + Hydrogen peroxide + Ammonium  (cytosol)
   Genes: B760_RS0100075

Subsystem: Tyrosine metabolism